Generated by homology with MetaCyc database (JunGeng/Microbiota-D3): L-citrulline biosynthesis
Organism: Enterococcus faecalis V583
3 reactions and 4 genes.

1. glutamate 5-kinase;gamma-glutamyl kinase (GLUTKIN-RXN), EC 2.7.2.11
   ATP + L-glutamate -> ADP + gamma-L-glutamyl 5-phosphate  (system)
   Genes: NP_813848.1
   Rhea 14878; KEGG R00239

2. glutamate-5-semialdehyde dehydrogenase;gamma-glutamyl phosphate reductase (GLUTSEMIALDEHYDROG-RXN), EC 1.2.1.41
   gamma-L-glutamyl 5-phosphate + NADPH + H+ -> L-glutamate-5-semialdehyde + NADP+ + phosphate  (system)
   Genes: NP_813847.1
   Rhea 19543; KEGG R03313

3. L-ornithine carbamoyltransferase;ornithine carbamoyltransferase, catabolic (ORNCARBAMTRANSFER-RXN), EC 2.1.3.3
   carbamoyl phosphate + L-ornithine <-> L-citrulline + H+ + phosphate  (system)
   Genes: NP_813908.1 or NP_814481.1
   Rhea 19516; KEGG R01398